AGORA2 Staphylococcus epidermidis NIHLM088: Urea cycle
Organism: Staphylococcus epidermidis NIHLM088
9 reactions and 14 genes.

1. N-acetylglutamate synthase (ACGS), EC 2.3.1.1
   Acetyl-CoA + L-glutamate -> N-acetyl-L-glutamate(2-) + CoA + H+  (cytosol)
   Genes: 979200.3.848_19_1.peg or 979200.3.848_19_1.peg

2. Acetylornithine deacetylase, reversible (ACODAr), EC 3.5.1.14, 3.5.1.16
   N(2)-acetyl-L-ornithine + H2O <-> Acetate + Ornithine  (cytosol)
   Genes: 979200.3.846_8.peg

3. Glycine Amidinotransferase, Cytosolic (GLYAMDTRc), EC 2.1.4.1
   L-arginine + Glycine <-> guanidinoacetic acid + Ornithine  (cytosol)
   Genes: WP_002494781.1 or HMPREF9994_RS00275

4. ornithine carbamoyltransferase (OCBT), EC 2.1.3.3
   Carbamoyl phosphate + Ornithine <-> L-citrulline + H+ + phosphate  (cytosol)
   Genes: 979200.3.1347_21.peg or 979200.3.1759_21.peg

5. L Citrulline N5 carbamoyldihydrolase (CITRHi)
   L-citrulline + H2O + 2 H+ -> CO2 + Ammonium + Ornithine  (cytosol)
   Genes: HMPREF9994_RS10290 or WP_002494630.1 or HMPREF9994_RS03795

6. Ornithine Decarboxylase (ORNDC), EC 4.1.1.17
   H+ + Ornithine -> CO2 + Putrescine  (cytosol)
   Genes: (WP_002494725.1 or HMPREF9994_RS00990) or (WP_002494452.1 or HMPREF9994_RS07800)

7. Spermidine Synthase (SPMS), EC 2.5.1.16
   S-Adenosylmethioninamine + Putrescine -> 5-Methylthioadenosine + H+ + Spermidine  (cytosol)

8. N-acetyl-g-glutamyl-phosphate reductase (AGPR), EC 1.2.1.38
   2-acetamido-5-oxopentanoate + NADP+ + phosphate <-> N-acetyl-L-gamma-glutamyl phosphate(3-) + H+ + NADPH  (cytosol)
   Genes: 979200.3.847_5.peg

9. L-Glutamate 5-Semialdehyde Dehydratase (Spontaneous) (G5SADs)
   L-Glutamate 5-semialdehyde -> 1-Pyrroline-5-carboxylate + H2O + H+  (cytosol)